Cysteine and methionine metabolism in Homo sapiens
Subsystem of batch_ecHMR2 (SysBioChalmers/EnzymeConstrained_humanModels), a genome-scale metabolic model of Homo sapiens. It holds 33 reactions and 41 genes.

1. HMR_3877
   H2O + SAH → adenosine + homocysteine  (cytosol)
   Genes: AHCY or AHCYL2 or AHCYL1

2. (reversible) (HMR_3920_REV)
   homocysteine → H2O + homocysteine-thiolactone  (cytosol)
   Genes: PON1 or PON3 or PON2

3. HMR_3920
   H2O + homocysteine-thiolactone → homocysteine  (cytosol)
   Genes: PON1 or PON3 or PON2

4. HMR_4072
   DNA + SAM → DNA-5-methylcytosine + H+ + SAH  (cytosol)
   Genes: DNMT3B or TRDMT1 or DNMT3A or DNMT1 or DNMT3L

5. HMR_5381
   PAPS + thioredoxin → oxidized thioredoxin + PAP + sulfite  (cytosol)

6. HMR_3928
   mercaptopyruvate + sulfite → H2S2O3 + pyruvate  (cytosol)
   Genes: MPST or TST

7. 3-Mercaptopyruvate:Cyanide Sulfurtransferase (HMR_6515)
   mercaptopyruvate + sulfite → pyruvate + thiosulfate  (cytosol)
   Genes: MPST or TST

8. HMR_8062
   dehydroalanine + H+ + NADPH + PAPS → L-cysteate + NADP+ + PAP  (cytosol)

9. (reversible) (HMR_8066_REV)
   AKG + L-cysteate → 3-sulfopyruvate + glutamate  (cytosol)
   Genes: GOT1 or GOT2

10. HMR_8066
   3-sulfopyruvate + glutamate → AKG + L-cysteate  (cytosol)
   Genes: GOT1 or GOT2

11. HMR_3912
   AKG + cysteine → glutamate + mercaptopyruvate  (cytosol)
   Genes: GOT1 or GOT2

12. (reversible) (HMR_3912_REV)
   glutamate + mercaptopyruvate → AKG + cysteine  (cytosol)
   Genes: GOT1 or GOT2

13. HMR_8685
   3-mercaptolactate + cysteine + NAD+ → 3-mercaptolactate-cysteine-disulfide + H+ + NADH  (cytosol)

14. (reversible) (HMR_3995_REV)
   2 cysteine + NADP+ → cystine + H+ + NADPH  (cytosol)
   Genes: ATG9B or TXNRD2 or TXNRD3 or TXNRD1

15. HMR_3995
   cystine + H+ + NADPH → 2 cysteine + NADP+  (cytosol)
   Genes: ATG9B or TXNRD2 or TXNRD3 or TXNRD1

16. (reversible) (HMR_3996_REV)
   2 cysteine + NAD+ → cystine + H+ + NADH  (cytosol)

17. L-Cysteine:NAD+ Oxidoreductase; (HMR_3996)
   cystine + H+ + NADH → 2 cysteine + NAD+  (cytosol)

18. (reversible) (HMR_8682_REV)
   2 cysteine + GSSG → cystine + 2 GSH  (cytosol)

19. HMR_8682
   cystine + 2 GSH → 2 cysteine + GSSG  (cytosol)

20. HMR_8683
   cystine + H2O → NH3 + pyruvate + thiocysteine  (cytosol)

21. HMR_6518
   hydrogen-cyanide + mercaptopyruvate → pyruvate + thiocyanate  (cytosol)
   Genes: MPST or TST

22. HMR_6523
   H2O2 + thiocyanate → H2O + hypothiocyanite  (cytosol)
   Genes: BCKDHB or DLD or PRDX6 or EPX or PXDN or TMEM91 or PXDNL or LPO or BCKDHA or AC011462.1

23. (reversible) (HMR_6523_REV)
   H2O + hypothiocyanite → H2O2 + thiocyanate  (cytosol)
   Genes: BCKDHB or DLD or PRDX6 or EPX or PXDN or TMEM91 or PXDNL or LPO or BCKDHA or AC011462.1

24. (reversible) (HMR_6519_REV)
   H+ + mercaptopyruvate + NADH → 3-mercaptolactate + NAD+  (cytosol)
   Genes: LDHB or UEVLD or LDHC or LDHAL6A or LDHAL6B

25. HMR_6519
   3-mercaptolactate + NAD+ → H+ + mercaptopyruvate + NADH  (cytosol)
   Genes: LDHB or UEVLD or LDHC or LDHAL6A or LDHAL6B

26. (reversible) (HMR_8068_REV)
   3-sulfopyruvate + H+ + NADH → (S)-3-sulfolactate + NAD+  (cytosol)
   Genes: MDH1 or MDH1B

27. HMR_8068
   (S)-3-sulfolactate + NAD+ → 3-sulfopyruvate + H+ + NADH  (cytosol)
   Genes: MDH1 or MDH1B

28. HMR_8641
   DNA + SAM → DNA-5-methylcytosine + H+ + SAH  (nucleus)
   Genes: DNMT3B or TRDMT1 or DNMT3A or DNMT1 or DNMT3L

29. HMR_3875
   ATP + H2O + methionine → Pi + PPi + SAM  (cytosol)
   Genes: MAT2B or MAT1A or MAT2A

30. HMR_3919
   H2O + N-acetylmethionine → acetate + methionine  (cytosol)
   Genes: ABHD14A-ACY1 or ACY1

31. (reversible) (HMR_3919_REV)
   acetate + methionine → H2O + N-acetylmethionine  (cytosol)
   Genes: ABHD14A-ACY1 or ACY1

32. HMR_6520
   hydrogen-cyanide + thiosulfate → sulfite + thiocyanate  (mitochondria)
   Genes: MPST or TST

33. (reversible) (HMR_6520_REV)
   sulfite + thiocyanate → hydrogen-cyanide + thiosulfate  (mitochondria)
   Genes: MPST or TST